One subsystem of iECDH1ME8569_1439 (pascalaldo/bigg_models_data), a genome-scale metabolic model of an organism or community that the file does not name: 14 reactions and 21 genes.

reaction | equation | compartment | EC | gene rule | PMID
fumarate reductase | 2-Demethylmenaquinol 8 + Fumarate → Succinate + 2-Demethylmenaquinone 8 | cytosol | 1.3.99.1 | ECDH1ME8569_4011 and ECDH1ME8569_4012 and ECDH1ME8569_4013 and ECDH1ME8569_4014 | -
succinyl-CoA synthetase (ADP-forming) | Succinate + CoA + ATP ⇌ ADP + Phosphate + Succinyl-CoA | cytosol | 6.2.1.5 | ECDH1ME8569_0686 and ECDH1ME8569_0687 | -
fumarase | Fumarate + H2O ⇌ L-Malate | cytosol | 4.2.1.2 | ECDH1ME8569_1555 or ECDH1ME8569_1554 | -
malate dehydrogenase | NAD+ + L-Malate ⇌ Oxaloacetate + H+ + NADH | cytosol | 1.1.1.299, 1.1.1.37 | ECDH1ME8569_3124 | -
citrate synthase | Oxaloacetate + Acetyl-CoA + H2O → Citrate + CoA + H+ | cytosol | 2.3.3.1, 2.3.3.16, 2.3.3.3 | ECDH1ME8569_0679 | -
aconitase (half-reaction A, Citrate hydro-lyase) | Citrate ⇌ H2O + cis-Aconitate | cytosol | 4.2.1.3 | ECDH1ME8569_0112 or ECDH1ME8569_1217 | -
aconitase (half-reaction B, Isocitrate hydro-lyase) | H2O + cis-Aconitate ⇌ Isocitrate | cytosol | 4.2.1.3 | ECDH1ME8569_0112 or ECDH1ME8569_1217 | -
isocitrate dehydrogenase (NADP) | NADP+ + Isocitrate ⇌ CO2 + NADPH + 2-Oxoglutarate | cytosol | 1.1.1.42 | ECDH1ME8569_1071 | -
2-Oxogluterate dehydrogenase | NAD+ + CoA + 2-Oxoglutarate → CO2 + Succinyl-CoA + NADH | cytosol | 1.2.1.52, 1.2.4.2, 1.8.1.4 | ECDH1ME8569_0110 and ECDH1ME8569_0684 and ECDH1ME8569_0685 | -
Citrate lyase | Citrate → Oxaloacetate + Acetate | cytosol | 4.1.3.6 | (ECDH1ME8569_0585 and ECDH1ME8569_0586 and ECDH1ME8569_0587) and ECDH1ME8569_0584 | -
malate oxidase | L-Malate + O2 ⇌ Oxaloacetate + Hydrogen peroxide | cytosol | 1.1.5.4 | - | -
Malate dehydrogenase (ubiquinone 8 as acceptor) | L-Malate + Ubiquinone-8 → Oxaloacetate + Ubiquinol-8 | cytosol | - | ECDH1ME8569_2146 | -
Malate dehydrogenase (menaquinone 8 as acceptor) | Menaquinone 8 + L-Malate → Oxaloacetate + Menaquinol 8 | cytosol | - | ECDH1ME8569_2146 | -
fumarate reductase | Fumarate + Menaquinol 8 → Menaquinone 8 + Succinate | cytosol | - | ECDH1ME8569_4011 and ECDH1ME8569_4012 and ECDH1ME8569_4013 and ECDH1ME8569_4014 | -

Genes: ECDH1ME8569_0112, ECDH1ME8569_1217, ECDH1ME8569_0110, ECDH1ME8569_0684, ECDH1ME8569_0685, ECDH1ME8569_0585, ECDH1ME8569_0586, ECDH1ME8569_0587, ECDH1ME8569_0584, ECDH1ME8569_0679, ECDH1ME8569_4011, ECDH1ME8569_4012, ECDH1ME8569_4013, ECDH1ME8569_4014, ECDH1ME8569_1555, ECDH1ME8569_1554, ECDH1ME8569_1071, ECDH1ME8569_3124, ECDH1ME8569_2146, ECDH1ME8569_0686, ECDH1ME8569_0687

Subsystem: Citric Acid Cycle